Lysine degradation in Rickettsia rickettsii str. 'Sheila Smith'
Subsystem of 392021.5 (emmamglass/PATHGENN), a genome-scale metabolic model of Rickettsia rickettsii str. 'Sheila Smith'. It holds 3 reactions and 5 genes.
The model file names no subsystems; reactions are grouped by the subsystem or pathway that their identifiers have in BiGG, VMH, KEGG or MetaCyc, so a group may be only a fragment of its pathway.
The model names genes by KEGG entries, such as rri:A1G_03490. These are probably homologs, not this organism's own genes.

1. glutarate-semialdehyde:NAD+ oxidoreductase (rxn01729_c), EC 1.2.1.20
   5-Oxopentanoate + H2O + NAD <=> Glutarate + NADH + 2 H+  (cytosol)
   Genes: rri:A1G_03490 or rmc:RMONA_05315

2. 2-Oxoglutarate Dehydrogenase E1 Component, Putative / Oxoglutarate Decarboxylase, Putative / Alpha-Ketoglutaric Dehydrogenase, Putative (rxn31227_c), EC 1.2.4.2
   2-Oxoadipate + Lipoamide <=> S-Glutaryldihydrolipoamide-E + CO2  (cytosol)
   Genes: rri:A1G_01300 or rfe:RF_1092

3. 2-oxoacid dehydrogenase family protein (rxn31236_c), EC 2.3.1.61
   Glutaryl-CoA + Dihydrolipoamide <=> CoA + H+ + S-Glutaryldihydrolipoamide-E  (cytosol)
   Genes: rri:A1G_01290